Methylglyoxal Metabolism in Brachybacterium paraconglomeratum LC44
Subsystem of EMBL GEMs Brachybacterium paraconglomeratum LC44, a genome-scale metabolic model of Brachybacterium paraconglomeratum LC44. It holds 5 reactions and 9 genes.
The model file names no subsystems; reactions are grouped by the subsystem or pathway that their identifiers have in BiGG, VMH, KEGG or MetaCyc, so a group may be only a fragment of its pathway.

- H2O + (R)-S-Lactoylglutathione => Reduced glutathione + H+ + D-Lactate in the cytosol. Hydroxyacylglutathione hydrolase (EC 3.1.2.6), encoded by WP_010550135.1 or WP_010552398.1.
- Dihydroxyacetone phosphate => Methylglyoxal + Phosphate in the cytosol. Methylglyoxal synthase (EC 4.2.3.3), encoded by WP_010550023.1 (can also be spontaneous).
- H+ + Methylglyoxal + NADPH => Acetol + NADP+ in the cytosol. Aldose reductase (methylglyoxal) (EC 1.1.1.-), encoded by WP_010549336.1 or WP_010550908.1 or WP_010551853.1 or WP_010551938.1 or WP_010552329.1.
- H+ + Methylglyoxal + NADH => D-Lactaldehyde + NAD+ in the cytosol. D-Lactaldehyde:NAD+ 1-oxidoreductase (EC 1.1.1.79), encoded by WP_010552117.1.
- H+ + D-Lactaldehyde + NADH <=> (R)-Propane-1,2-diol + NAD+ in the cytosol. Lacaldehyde reductase (R-propane-1,2-diol forming) (EC 1.1.1.77), no gene assigned.

Genes: WP_010549336.1, WP_010550908.1, WP_010551853.1, WP_010551938.1, WP_010552329.1, WP_010550135.1, WP_010552398.1, WP_010552117.1, WP_010550023.1